MetaCyc:GDP-mannose biosynthesis in an organism or community that the file does not name
Subsystem of Model Exported from COBRA Toolbox (emilpaulitz/PCM), a genome-scale metabolic model of an organism or community that the file does not name. It holds 4 reactions and 1 gene.

1. alpha-D-Glucose 6-phosphate ketol-isomerase (R02740), EC 5.3.1.9
   alpha-D-Glucose 6-phosphate <-> D-Fructose 6-phosphate  (chloroplast)
   Genes: ATJea_4G31440

2. D-mannose-6-phosphate aldose-ketose-isomerase (R00772), EC 5.3.1.8
   2 H+, proton + D-Mannose 6-phosphate <-> D-Fructose 6-phosphate  (chloroplast)
   Note: Evidence and GPR from Uniprot or BRENDA

3. D-mannose 6-phosphate 1,6-phosphomutase (R01818), EC 5.4.2.8
   2 H+, proton + D-Mannose 6-phosphate <-> D-Mannose 1-phosphate  (chloroplast)
   Note: Evidence and GPR from Uniprot or BRENDA

4. GTP:alpha-D-mannose-1-phosphate guanylyltransferase (R00885), EC 2.7.7.13
   Guanosine triphosphate + H+, proton + D-Mannose 1-phosphate -> Diphosphate, Pyrophosphate + GDP-mannose  (chloroplast)
   Note: Imported from aragem model, gpr from Uniprot